SRR9274935.asm1 (Gibbons-Lab/2021_microbiome_course_data): Oxidative Phosphorylation
Organism: an organism or community that the file does not name
13 reactions and 18 genes.
The model file names no subsystems; reactions are grouped by the subsystem or pathway that their identifiers have in BiGG, VMH, KEGG or MetaCyc, so a group may be only a fragment of its pathway.

reaction | equation | compartment | EC | gene rule | PMID
ATP synthase (four protons for one ATP) (periplasm) | ADP [cytosol] + 4 H+ [periplasm] + Phosphate [cytosol] ⇌ ATP [cytosol] + H2O [cytosol] + 3 H+ [cytosol] | several | 3.6.3.14 | (k141_18_13 and k141_18_7 and k141_18_9) or (k141_18_7 and k141_18_8 and k141_18_9) or (k141_18_13 and k141_18_7 and k141_18_8 and k141_18_9) | -
Calcium transport via ABC system | ATP [cytosol] + Calcium [extracellular space] + H2O [cytosol] → ADP [cytosol] + Calcium [cytosol] + H+ [cytosol] + Phosphate [cytosol] | several | 3.6.3.8 | k141_12_1 or k141_53_122 | -
Cytochrome oxidase bd (menaquinol-8: 2 protons) (periplasm) | 2 H+ [cytosol] + Menaquinol 8 [cytosol] + 0.5 O2 [cytosol] → H2O [cytosol] + 2 H+ [periplasm] + Menaquinone 8 [cytosol] | several | - | k141_10_13 and k141_64_2 | -
NADH dehydrogenase (ubiquinone-8 ) | H+ + NADH + Ubiquinone-8 → NAD+ + Ubiquinol-8 | cytosol | - | k141_23_47 | -
NADPH Quinone Reductase (Ubiquinone-8) | H+ + NADPH + Ubiquinone-8 → NADP+ + Ubiquinol-8 | cytosol | - | k141_23_47 | -
NAD transhydrogenase | NAD+ + NADPH → NADH + NADP+ | cytosol | 1.6.1.1, 1.6.1.2, 1.6.1.3 | k141_39_71 or (k141_39_71 and k141_39_73) or (k141_39_71 and k141_39_72 and k141_39_73) | -
Polyphosphate kinase | ATP + Phosphate → ADP + Diphosphate | cytosol | - | k141_4_14 or k141_8_58 | -
Polyphosphate kinase | ATP + Diphosphate → ADP + Inorganic triphosphate | cytosol | - | k141_4_14 or k141_8_58 | -
Succinate dehyrdogenase | FADH2 + Ubiquinone-8 → FAD + Ubiquinol-8 | cytosol | - | k141_30_15 | -
Succinate dehydrogenase (irreversible) | Ubiquinone-8 + Succinate → Fumarate + Ubiquinol-8 | cytosol | - | k141_30_15 | -
Tetrathionate Dehydrogenase ubiquinone 8  periplasm | Ubiquinol-8 [cytosol] + Tetrathionate [periplasm] → 2 H+ [periplasm] + Ubiquinone-8 [cytosol] + 2 Thiosulfate [periplasm] | several | - | - | -
NAD(P) transhydrogenase (periplasm) | 2 H+ [periplasm] + NADH [cytosol] + NADP+ [cytosol] → 2 H+ [cytosol] + NAD+ [cytosol] + NADPH [cytosol] | several | 1.6.1.1 | k141_39_71 and k141_39_73 | -
Thioredoxin reductase (NADPH) | H+ + NADPH + Oxidized thioredoxin → NADP+ + Reduced thioredoxin | cytosol | 1.6.4.5, 1.8.1.9 | k141_16_21 or k141_5_39 or k141_5_6 or (k141_16_21 and k141_5_39) | -

Genes: k141_18_13, k141_18_7, k141_18_9, k141_18_8, k141_12_1, k141_53_122, k141_10_13, k141_64_2, k141_23_47, k141_39_71, k141_39_73, k141_39_72, k141_4_14, k141_8_58, k141_30_15, k141_16_21, k141_5_39, k141_5_6